AGORA2 Escherichia coli KTE58: Methane metabolism
Organism: Escherichia coli KTE58
5 reactions and 6 genes.

1. 6-phospho-3-hexuloisomerase, EC 5.3.1.27
   D-arabino-6-Phospho-hex-3-ulose ⇌ D-Fructose 6-phosphate  (cytosol)
   Genes: WP_000339041.1 or (WP_001149592.1 or A1SO_RS02925)

2. alpha,beta-Dihydroxyethyl-TPP:formaldehyde glycolaldehydetransferase
   alpha,beta-Dihydroxyethyl-ThDP + formaldehyde ⇌ glycerone + H+ + Thiamine diphosphate  (cytosol)
   Genes: WP_000006815.1

3. D-Xylulose-5-phosphate:formaldehyde glycolaldehydetransferase
   formaldehyde + D-xylulose 5-phosphate(2-) ⇌ glycerone + Glyceraldehyde 3-phosphate  (cytosol)
   Genes: WP_000006815.1

4. formaldehyde dehydrogenase, EC 1.1.1, 1.1.1.284
   hydroxymethylglutathione + NAD+ ⇌ S-formylglutathionate(1-) + H+ + NADH  (cytosol)
   Genes: WP_000842109.1 or A1SO_RS19330

5. S-(hydroxymethyl)glutathione:NADP+ oxidoreductase, EC 1.1.1.284
   S-(hydroxymethyl)glutathione(1-) + NADP+ ⇌ S-formylglutathionate(1-) + H+ + NADPH  (cytosol)
   Genes: A1SO_RS19330 or WP_000842109.1

Genes: WP_000339041.1, WP_001149592.1, A1SO_RS02925, WP_000006815.1, WP_000842109.1, A1SO_RS19330